Carbon fixation pathways in prokaryotes in Escherichia coli O104:H4 (strain 2011C-3493)
Subsystem of Path2Models BMID000000142093, a genome-scale metabolic model of Escherichia coli O104:H4 (strain 2011C-3493). It holds 28 reactions and 66 genes.
The model assigns no subsystems; reactions are grouped by the KEGG pathway of their KEGG reaction, so a group may be only a fragment of its pathway. Arrows are two-way because the pipeline did not curate directions.

1. Succinate:CoA ligase (ADP-forming), EC 6.2.1.4, 6.2.1.5
   ADP + phosphate + succinyl-CoA(5-) <=> CoA + succinate(2-) + ATP  (intracellular)
   Genes: O3K_18000 or O3K_18005
   KEGG R00405

2. Succinate:(acceptor) oxidoreductase, EC 1.3.5.1, 1.3.99.1
   H(+) + succinate(2-) + FAD <=> H(+) + FADH2 + fumarate(2-)  (intracellular)
   Genes: O3K_18020 or O3K_18025 or O3K_18030 or O3K_18035 or O3K_22860 or O3K_22865 or O3K_22870 or O3K_22875
   KEGG R00408

3. (S)-malate hydro-lyase (fumarate-forming), EC 4.2.1.2
   H2O + fumarate(2-) <=> (S)-malate  (intracellular)
   Genes: O3K_12175 or O3K_12180 or O3K_23265
   KEGG R01082

4. (S)-malate:NAD+ oxidoreductase, EC 1.1.1.299, 1.1.1.37, 1.1.1.38
   H(+) + NADH(2-) + oxaloacetate <=> NAD(+) + (S)-malate  (intracellular)
   Genes: O3K_02785
   KEGG R00342

5. succinyl-CoA:malate CoA-transferase, EC 2.8.3.-
   succinyl-CoA(5-) + (S)-malate <=> (S)-malyl-CoA + succinate(2-)  (intracellular)
   Genes: O3K_18000 or O3K_18005
   KEGG R00406

6. (S)-3-Hydroxybutanoyl-CoA:NAD+ oxidoreductase, EC 1.1.1.157, 1.1.1.211, 1.1.1.35
   H(+) + NADH(2-) + acetoacetyl-CoA(4-) <=> (S)-3-hydroxybutanoyl-CoA(4-) + NAD(+)  (intracellular)
   Genes: O3K_07790 or O3K_24635 or O3K_13495
   KEGG R01975

7. (S)-3-Hydroxybutanoyl-CoA hydro-lyase, EC 4.2.1.-, 4.2.1.116, 4.2.1.17, 4.2.1.55
   H2O + crotonoyl-CoA(4-) <=> (S)-3-hydroxybutanoyl-CoA(4-)  (intracellular)
   Genes: O3K_07790 or O3K_13505 or O3K_24635
   KEGG R03026

8. 5-methyltetrahydrofolate:NAD+ oxidoreductase, EC 1.5.1.20
   H(+) + NADH(2-) + (6R)-5,10-methylenetetrahydrofolate <=> 5-methyltetrahydrofolate(2-) + NAD(+)  (intracellular)
   Genes: O3K_24125
   KEGG R07168

9. isocitrate hydro-lyase (cis-aconitate-forming), EC 4.2.1.3
   H2O + cis-aconitate(3-) <=> isocitrate(3-)  (intracellular)
   Genes: O3K_13960 or O3K_17815 or O3K_20975
   KEGG R01900

10. Isocitrate:NADP+ oxidoreductase (decarboxylating), EC 1.1.1.42
   CO(2) + 2-oxoglutarate + NADPH <=> NADP(+) + isocitrate(3-)  (intracellular)
   Genes: O3K_14880
   KEGG R00267

11. 3-hydroxypropionate:NADP+ oxidoreductase, EC 1.1.1.-, 1.1.1.298
   H(+) + 3-oxopropanoate + NADPH <=> NADP(+) + 3-hydroxypropanoate  (intracellular)
   Genes: O3K_12745 or O3K_15945
   KEGG R09289

12. 5,10-methylenetetrahydrofolate:NADP+ oxidoreductase, EC 1.5.1.5
   (6R)-5,10-methylenetetrahydrofolate + NADP(+) <=> (6R)-5,10-methenyltetrahydrofolate + NADPH  (intracellular)
   Genes: O3K_18855
   KEGG R01220

13. 5,10-Methenyltetrahydrofolate 5-hydrolase (decyclizing), EC 3.5.4.9, 6.3.4.3
   H2O + (6R)-5,10-methenyltetrahydrofolate <=> H(+) + 10-formyltetrahydrofolate(2-)  (intracellular)
   Genes: O3K_18855
   KEGG R01655

14. Formate:tetrahydrofolate ligase (ADP-forming), EC 3.5.4.9, 6.3.4.3
   ATP + formate + (6S)-5,6,7,8-tetrahydrofolate <=> 10-formyltetrahydrofolate(2-) + ADP + phosphate  (intracellular)
   Genes: O3K_06920 or O3K_10690 or O3K_23825
   KEGG R00943

15. formate:NADP+ oxidoreductase, EC 1.2.1.2, 1.2.1.43
   formate + NADP(+) <=> CO(2) + NADPH  (intracellular)
   Genes: O3K_13115 or O3K_13120 or O3K_23450 or O3K_23455 or O3K_24395 or O3K_24400 or O3K_24405 or O3K_24410
   KEGG R00134

16. phosphate:oxaloacetate carboxy-lyase (adding phosphate;phosphoenolpyruvate-forming), EC 4.1.1.31
   H(+) + oxaloacetate + phosphate <=> CO(2) + H2O + phosphoenolpyruvate  (intracellular)
   Genes: O3K_24050 or O3K_02055
   KEGG R00345

17. pyruvate:ferredoxin 2-oxidoreductase (CoA-acetylating), EC 1.2.7.-, 1.2.7.1
   H(+) + CO(2) + reduced ferredoxin + acetyl-CoA(4-) <=> CoA + oxidized ferredoxin + pyruvate  (intracellular)
   Genes: O3K_03370 or O3K_16835 or O3K_17230 or O3K_20985 or O3K_20990 or O3K_20995 or O3K_24075 or O3K_13585
   KEGG R01196

18. 2-oxoglutarate:ferredoxin oxidoreductase (decarboxylating), EC 1.2.7.3
   2 H(+) + CO(2) + 2 reduced ferredoxin + succinyl-CoA(5-) <=> CoA + 2 oxidized ferredoxin + 2-oxoglutarate  (intracellular)
   Genes: O3K_18010 or O3K_18015 or O3K_20985
   KEGG R01197

19. ATP:pyruvate,water phosphotransferase, EC 2.7.9.2
   H2O + pyruvate + ATP <=> 2 H(+) + AMP + phosphoenolpyruvate + phosphate  (intracellular)
   Genes: O3K_11720 or O3K_10660 or O3K_11855
   KEGG R00199

20. citrate hydro-lyase (cis-aconitate-forming), EC 4.2.1.3, 4.2.1.4
   H2O + cis-aconitate(3-) <=> citrate  (intracellular)
   Genes: O3K_13960 or O3K_17815 or O3K_20975
   KEGG R01325

21. acetyl-CoA:oxaloacetate C-acetyltransferase [(pro-S)-carboxymethyl-forming, ADP-phosphorylating], EC 2.3.3.8, 4.1.3.6
   CoA + citrate + ATP <=> acetyl-CoA(4-) + oxaloacetate + ADP + phosphate  (intracellular)
   Genes: O3K_18045 or O3K_18505 or O3K_18510 or O3K_18515
   KEGG R00352

22. Acetate:CoA ligase (AMP-forming), EC 6.2.1.1
   diphosphate(3-) + AMP + acetyl-CoA(4-) <=> CoA + acetate + ATP  (intracellular)
   Genes: O3K_23505
   KEGG R00235

23. ATP:acetate phosphotransferase, EC 2.7.2.1, 2.7.2.15
   acetyl phosphate(2-) + ADP <=> acetate + ATP  (intracellular)
   Genes: O3K_08015
   KEGG R00315

24. Acetyl-CoA:acetyl-CoA C-acetyltransferase, EC 2.3.1.16, 2.3.1.9
   CoA + acetoacetyl-CoA(4-) <=> 2 acetyl-CoA(4-)  (intracellular)
   Genes: O3K_05290
   KEGG R00238

25. acetyl-CoA:phosphate acetyltransferase, EC 2.3.1.8
   CoA + acetyl phosphate(2-) <=> acetyl-CoA(4-) + phosphate  (intracellular)
   Genes: O3K_08010 or O3K_07160
   KEGG R00230

26. Acetyl-CoA:carbon-dioxide ligase (ADP-forming), EC 6.4.1.2
   H(+) + malonyl-CoA(5-) + ADP + phosphate <=> acetyl-CoA(4-) + ATP + bicarbonate  (intracellular)
   Genes: O3K_02685 or O3K_02690 or O3K_07915 or O3K_20645
   KEGG R00742

27. (R)-Methylmalonyl-CoA CoA-carbonylmutase, EC 5.4.99.2
   succinyl-CoA(5-) <=> (R)-methylmalonyl-CoA(5-)  (intracellular)
   Genes: O3K_04885
   KEGG R00833

28. 3-Hydroxypropionyl-CoA hydro-lyase, EC 4.2.1.116, 4.2.1.17
   H2O + acryloyl-CoA(4-) <=> 3-hydroxypropanoyl-CoA(4-)  (intracellular)
   Genes: O3K_07790 or O3K_13505 or O3K_24635
   KEGG R03045